Result_Arabidopsis_CoreModel (ankueken/SCC): pyruvate metabolism
Organism: Arabidopsis thaliana
21 reactions and 24 genes.

- Oxaloacetate + NADPH → Malate + NADP+ in the cytosol. Mal dehydrogenase (EC 1.1.1.82), encoded by AT5G58330.
- H+, proton + Malate + NADP+ → CO2, carbon dioxide + NADPH + Pyruvate in the cytosol. Mal dehydrogenase (EC 1.1.1.40), encoded by 4*(NADP-ME1 or NADP-ME2 or NADP-ME3).
- H+, proton + Oxaloacetate + NADPH → Malate + NADP+ in the mitochondrion. Mal dehydrogenase (EC 1.1.1.82), encoded by AT5G58330.
- Isocitrate + NADP+ → CO2, carbon dioxide + alpha-Ketoglutarate, 2-Oxoglutarate + NADPH in the mitochondrion. iCit dehydrogenase (EC 1.1.1.42), encoded by AT5G14590.
- Orthophosphate + ATP + Pyruvate → 2 H+, proton + Diphosphate, Pyrophosphate + Phosphoenolpyruvate + Adenosine 5-phosphate in the chloroplast. Pyr phosphate dikinase (EC 2.7.9.1), encoded by PPDK.
- 2 H+, proton + Diphosphate, Pyrophosphate + Phosphoenolpyruvate + Adenosine 5-phosphate → Orthophosphate + ATP + Pyruvate in the chloroplast. Pyr phosphate dikinase (EC 2.7.9.1), encoded by PPDK.
- H+, proton + NADH + Oxaloacetate → NAD+ + Malate in the chloroplast. Mal dehydrogenase (EC 1.1.1.37), encoded by mMDH1 or MDH or PMDH1 or c-NAD-MDH1 or PMDH2.
- NADP+ + Malate → NADPH + CO2, carbon dioxide + Pyruvate in the chloroplast. Mal dehydrogenase (EC 1.1.1.40), encoded by 4*(NADP-ME2 or NADP-ME3 or NADP-ME4).
- NAD+ + Malate → H+, proton + NADH + Oxaloacetate in the chloroplast. Mal dehydrogenase (EC 1.1.1.37), encoded by mMDH1 or MDH or PMDH1 or c-NAD-MDH1 or PMDH2.
- H+, proton + NADPH + Oxaloacetate → NADP+ + Malate in the chloroplast. Mal dehydrogenase (EC 1.1.1.82), encoded by AT5G58330.
- H2O, water + Oxaloacetate + Acetyl-Coenzyme A → H+, proton + Citrate + CoA in the chloroplast. Cit synthase (EC 2.3.3.1), encoded by ATCS.
- Citrate → H2O, water + cis-Aconitate in the chloroplast. Aconitase dehydration (EC 4.2.1.3), encoded by ACO3 or ACO2.
- H2O, water + cis-Aconitate → Isocitrate in the chloroplast. Aconitase hydration (EC 4.2.1.3), encoded by ACO3 or ACO2.
- NADP+ + Isocitrate → NADPH + CO2, carbon dioxide + alpha-Ketoglutarate, 2-Oxoglutarate in the chloroplast. iCit dehydrogenase (EC 1.1.1.42), encoded by cICDH or AT5G14590 or ICDH.
- H2O, water + Oxaloacetate + Acetyl-Coenzyme A → H+, proton + Citrate + CoA in the cytosol. Cit synthase (EC 2.3.3.1), encoded by CSY2 or CSY3.
- Citrate → H2O, water + cis-Aconitate in the cytosol. Aconitase dehydration (EC 4.2.1.3), encoded by ACO1 or ACO3 or ACO2.
- H2O, water + cis-Aconitate → Isocitrate in the cytosol. Aconitase hydration (EC 4.2.1.3), encoded by ACO1 or ACO3 or ACO2.
- H+, proton + NAD+ + Isocitrate → NADH + CO2, carbon dioxide + alpha-Ketoglutarate, 2-Oxoglutarate in the cytosol. iCit dehydrogenase (EC 1.1.1.41), encoded by IDH-IV.
- H+, proton + NADP+ + Isocitrate → CO2, carbon dioxide + NADPH + alpha-Ketoglutarate, 2-Oxoglutarate in the cytosol. iCit dehydrogenase (EC 1.1.1.42), encoded by cICDH.
- Isocitrate → Glyoxylate + Succinate in the cytosol. iCit lyase (EC 4.1.3.1), encoded by ICL.
- H2O, water + Acetyl-Coenzyme A + Glyoxylate → H+, proton + Malate + CoA in the cytosol. Mal synthase (EC 2.3.3.9), encoded by MLS.